# Riboflavin metabolism - Pseudomonas sp. VLB120
KEGG pathway psv00740
Organism: Pseudomonas sp. VLB120 (Prokaryotes > Bacteria > other Gammaproteobacteria > Pseudomonas)
Genes are placed on KEGG's reference pathway by orthology. The organism may not use every step.
Only part of this genome's gene assignments is listed here.
Class: Metabolism > Metabolism of cofactors and vitamins

Riboflavin biosynthesis, plants and bacteria, GTP => riboflavin/FMN/FAD (module M00125, complete in this genome):
1) GTP => 2,5-Diamino-6-(5-phospho-D-ribosylamino)pyrimidin-4(3H)-one. GTP + 4 H2O <=> Formate + 2,5-Diamino-6-(5-phospho-D-ribosylamino)pyrimidin-4(3H)-one + 2 Orthophosphate (R00425, EC 3.5.4.25). Catalysed by GTP cyclohydrolase II: ribA (PVLB_22595); 3,4-dihydroxy 2-butanone 4-phosphate synthase / GTP cyclohydrolase II: PVLB_10140, PVLB_22625.
2) 2,5-Diamino-6-(5-phospho-D-ribosylamino)pyrimidin-4(3H)-one => 5-Amino-6-(5'-phosphoribosylamino)uracil. 2,5-Diamino-6-(5-phospho-D-ribosylamino)pyrimidin-4(3H)-one + H2O <=> 5-Amino-6-(5'-phosphoribosylamino)uracil + Ammonia (R03459, EC 3.5.4.26). Catalysed by diaminohydroxyphosphoribosylaminopyrimidine deaminase / 5-amino-6-(5-phosphoribosylamino)uracil reductase: PVLB_22635.
3) 5-Amino-6-(5'-phosphoribosylamino)uracil => 5-Amino-6-(5'-phospho-D-ribitylamino)uracil. 5-Amino-6-(5'-phospho-D-ribitylamino)uracil + NADP+ <=> 5-Amino-6-(5'-phosphoribosylamino)uracil + NADPH + H+ (R03458, EC 1.1.1.193). Catalysed by diaminohydroxyphosphoribosylaminopyrimidine deaminase / 5-amino-6-(5-phosphoribosylamino)uracil reductase: PVLB_22635.
4) 5-Amino-6-(5'-phospho-D-ribitylamino)uracil => 5-Amino-6-(1-D-ribitylamino)uracil. 5-Amino-6-(5'-phospho-D-ribitylamino)uracil + H2O <=> 5-Amino-6-(1-D-ribitylamino)uracil + Orthophosphate (R07280, EC 3.1.3.104). Catalysed by FMN hydrolase / 5-amino-6-(5-phospho-D-ribitylamino)uracil phosphatase: PVLB_01085.
5) New starting compound: D-Ribulose 5-phosphate => L-3,4-Dihydroxybutan-2-one 4-phosphate. D-Ribulose 5-phosphate <=> L-3,4-Dihydroxybutan-2-one 4-phosphate + Formate (R07281, EC 4.1.99.12). Catalysed by 3,4-dihydroxy 2-butanone 4-phosphate synthase: ribB (PVLB_22565); 3,4-dihydroxy 2-butanone 4-phosphate synthase / GTP cyclohydrolase II: PVLB_10140, PVLB_22625.
6) 5-Amino-6-(1-D-ribitylamino)uracil + L-3,4-Dihydroxybutan-2-one 4-phosphate => 6,7-Dimethyl-8-(D-ribityl)lumazine. 5-Amino-6-(1-D-ribitylamino)uracil + L-3,4-Dihydroxybutan-2-one 4-phosphate <=> 6,7-Dimethyl-8-(D-ribityl)lumazine + 2 H2O + Orthophosphate (R04457, EC 2.5.1.78). Catalysed by 6,7-dimethyl-8-ribityllumazine synthase: ribH (PVLB_22620).
7) 6,7-Dimethyl-8-(D-ribityl)lumazine => Riboflavin. 2 6,7-Dimethyl-8-(D-ribityl)lumazine <=> Riboflavin + 5-Amino-6-(1-D-ribitylamino)uracil (R00066, EC 2.5.1.9). Catalysed by riboflavin synthase: PVLB_10835, PVLB_22630.
8) Riboflavin => FMN. ATP + Riboflavin <=> ADP + FMN (R00549, EC 2.7.1.26). Catalysed by riboflavin kinase / FMN adenylyltransferase: PVLB_22000.
9) FMN => FAD. ATP + FMN <=> Diphosphate + FAD (R00161, EC 2.7.7.2). Catalysed by riboflavin kinase / FMN adenylyltransferase: PVLB_22000.

Further reactions:
FMN => Riboflavin. FMN + H2O <=> Riboflavin + Orthophosphate (R00548, EC 3.1.3.102). Catalysed by FMN hydrolase / 5-amino-6-(5-phospho-D-ribitylamino)uracil phosphatase: PVLB_01085.
Reduced FMN => Dimethylbenzimidazole. Reduced FMN + Oxygen <=> Dimethylbenzimidazole + D-Erythrose 4-phosphate + H2O (R09083, EC 1.13.11.79). Catalysed by 5,6-dimethylbenzimidazole synthase: PVLB_06055.
Dimethylallyl phosphate + Reduced FMN => Prenylated FMNH2. Dimethylallyl phosphate + Reduced FMN <=> Prenylated FMNH2 + Orthophosphate (R11225, EC 2.5.1.129). Catalysed by flavin prenyltransferase: PVLB_22375.
FMN => Reduced FMN. Reduced FMN + NADP+ <=> FMN + NADPH + H+ (R05706, EC 1.5.1.38). Catalysed by FMN reductase: PVLB_10625, PVLB_24385.
Dimethylallyl diphosphate => Dimethylallyl phosphate. Dimethylallyl diphosphate + H2O <=> Dimethylallyl phosphate + Orthophosphate (R12896, EC 3.6.1.-). Catalysed by ADP-ribose diphosphatase: nudF (PVLB_02590).

Modules complete in this genome:
Riboflavin biosynthesis, plants and bacteria, GTP => riboflavin/FMN/FAD (M00125)
